One subsystem of SRR9219851.asm1 (Gibbons-Lab/2021_microbiome_course_data), a genome-scale metabolic model of an organism or community that the file does not name: 3 reactions and 4 genes.
The model file names no subsystems; reactions are grouped by the subsystem or pathway that their identifiers have in BiGG, VMH, KEGG or MetaCyc, so a group may be only a fragment of its pathway.

- ATP + Glycine + 5-Phospho-beta-D-ribosylamine ⇌ ADP + N1-(5-Phospho-D-ribosyl)glycinamide + H+ + Phosphate in the cytosol. Phosphoribosylamine---glycine ligase (EC 6.3.4.13), encoded by k141_297_2.
- ATP + 2-(Formamido)-N1-(5-phospho-D-ribosyl)acetamidine → ADP + 5-amino-1-(5-phospho-D-ribosyl)imidazole + Phosphate + H+ in the cytosol. Phosphoribosylformylglycinamidine cyclo-ligase (EC 6.3.3.1), encoded by k141_78_18.
- 5-amino-1-(5-phospho-D-ribosyl)imidazole + ATP + CO2 + H2O → 5-amino-1-(5-phospho-D-ribosyl)imidazole-4-carboxylate + ADP + 2 H+ + Phosphate in the cytosol. Phosphoribosylaminoimidazole carboxylase  ATP dependent, encoded by k141_63_10 and k141_63_11.

Subsystem: Purine metabolism (De novo)